# Metabolic pathways - Sphingomonas paucimobilis (part 5 of 8)
KEGG pathway spau01100
Organism: Sphingomonas paucimobilis (Prokaryotes > Bacteria > Alphaproteobacteria > Sphingomonas)
The steps and any description are KEGG's general ones. This genome's genes are matched to them by orthology.

Pyridoxal phosphate biosynthesis, erythrose-4P => pyridoxal-P (module M00124, partly present):
3) 2-Oxo-3-hydroxy-4-phosphobutanoate <=> O-Phospho-4-hydroxy-L-threonine. O-Phospho-4-hydroxy-L-threonine + 2-Oxoglutarate <=> 2-Oxo-3-hydroxy-4-phosphobutanoate + L-Glutamate (R05085, EC 2.6.1.52). Catalysed by phosphoserine aminotransferase: DRN02_009400.
4) O-Phospho-4-hydroxy-L-threonine <=> 2-Amino-3-oxo-4-phosphonooxybutyrate. O-Phospho-4-hydroxy-L-threonine + NAD+ <=> 2-Amino-3-oxo-4-phosphonooxybutyrate + NADH + H+ (R05681, EC 1.1.1.262). Catalysed by 4-hydroxythreonine-4-phosphate dehydrogenase: pdxA (DRN02_003570).
5) 2-Amino-3-oxo-4-phosphonooxybutyrate <=> 3-Amino-2-oxopropyl phosphate. 2-Amino-3-oxo-4-phosphonooxybutyrate <=> 3-Amino-2-oxopropyl phosphate + CO2 (R07406, EC 1.1.1.262). Catalysed by 4-hydroxythreonine-4-phosphate dehydrogenase: pdxA.
6) 3-Amino-2-oxopropyl phosphate <=> Pyridoxine phosphate. 3-Amino-2-oxopropyl phosphate + 1-Deoxy-D-xylulose 5-phosphate <=> Pyridoxine phosphate + Orthophosphate + 2 H2O (R05838, EC 2.6.99.2). Catalysed by pyridoxine 5-phosphate synthase: DRN02_013875.
7) Pyridoxine phosphate <=> Pyridoxal phosphate. Pyridoxine phosphate + Oxygen <=> Hydrogen peroxide + Pyridoxal phosphate (R00278, EC 1.4.3.5). Catalysed by pyridoxamine 5'-phosphate oxidase: pdxH (DRN02_009310).

Betaine degradation, bacteria, betaine => pyruvate (module M00975, partly present):
1) Betaine <=> N,N-Dimethylglycine. Betaine + NADH + H+ + Oxygen <=> N,N-Dimethylglycine + NAD+ + Formaldehyde + H2O (R13016, EC 1.14.13.251). Catalysed by glycine betaine monooxygenase A: DRN02_000875; glycine betaine monooxygenase B: DRN02_000880.
2) N,N-Dimethylglycine <=> Sarcosine. Reaction R01564 or R01565 or R13028. No gene is listed for this step.
3) Sarcosine <=> Glycine. Sarcosine + H2O + Oxygen <=> Glycine + Formaldehyde + Hydrogen peroxide (R00610, EC 1.5.3.1). Catalysed by sarcosine oxidase, subunit alpha: DRN02_000805; sarcosine oxidase, subunit beta: DRN02_000795; sarcosine oxidase, subunit delta: DRN02_000800; sarcosine oxidase, subunit gamma: DRN02_000810. Alternatively: Sarcosine + Tetrahydrofolate + Oxygen <=> Glycine + 5,10-Methylenetetrahydrofolate + Hydrogen peroxide (R12967, EC 1.5.3.24). Catalysed by sarcosine oxidase, subunit alpha: DRN02_000805; sarcosine oxidase, subunit beta: DRN02_000795; sarcosine oxidase, subunit delta: DRN02_000800; sarcosine oxidase, subunit gamma: DRN02_000810.
4) Glycine <=> L-Serine. 5,10-Methylenetetrahydrofolate + Glycine + H2O <=> Tetrahydrofolate + L-Serine (R00945, EC 2.1.2.1). Catalysed by glycine hydroxymethyltransferase: DRN02_000790, DRN02_004570, DRN02_011455.
5) L-Serine <=> Pyruvate. L-Serine <=> Pyruvate + Ammonia (R00220, EC 4.3.1.17, 4.3.1.19). Catalysed by L-serine dehydratase: DRN02_000815, DRN02_004815; threonine dehydratase: DRN02_006610, DRN02_007085.

Assimilatory sulfate reduction, sulfate => H2S (module M00176, partly present):
1) Sulfate <=> Adenylyl sulfate. ATP + Sulfate <=> Diphosphate + Adenylyl sulfate (R00529, EC 2.7.7.4). Catalysed by bifunctional enzyme CysN/CysC: cysN (DRN02_002260); sulfate adenylyltransferase subunit 2: cysD (DRN02_002265).
2) Adenylyl sulfate <=> 3'-Phosphoadenylyl sulfate. ATP + Adenylyl sulfate <=> ADP + 3'-Phosphoadenylyl sulfate (R00509, EC 2.7.1.25). Catalysed by bifunctional enzyme CysN/CysC: cysN.
3) 3'-Phosphoadenylyl sulfate <=> Sulfite. Thioredoxin + 3'-Phosphoadenylyl sulfate <=> Thioredoxin disulfide + Sulfite + Adenosine 3',5'-bisphosphate (R02021, EC 1.8.4.8). Catalysed by phosphoadenosine phosphosulfate reductase: DRN02_017310.
4) Sulfite <=> Hydrogen sulfide. Hydrogen sulfide + 3 NADP+ + 3 H2O <=> Sulfite + 3 NADPH + 3 H+ (R00858, EC 1.8.1.2). Catalysed by sulfite reductase (NADPH) hemoprotein beta-component: DRN02_017320.

Galactonate degradation, De Ley-Doudoroff pathway, galactonate => glycerate-3P (module M00552, partly present):
1) D-Galactonate <=> 2-Dehydro-3-deoxy-D-galactonate. Reaction R03033. No gene is listed for this step.
2) 2-Dehydro-3-deoxy-D-galactonate <=> 2-Dehydro-3-deoxy-6-phospho-D-galactonate. ATP + 2-Dehydro-3-deoxy-D-galactonate <=> ADP + 2-Dehydro-3-deoxy-6-phospho-D-galactonate (R03387, EC 2.7.1.58). Catalysed by 2-dehydro-3-deoxygalactonokinase: DRN02_007165.
3) 2-Dehydro-3-deoxy-6-phospho-D-galactonate <=> D-Glyceraldehyde 3-phosphate. 2-Dehydro-3-deoxy-6-phospho-D-galactonate <=> Pyruvate + D-Glyceraldehyde 3-phosphate (R01064, EC 4.1.2.21). Catalysed by 2-dehydro-3-deoxyphosphogalactonate aldolase: DRN02_007170.
4) D-Glyceraldehyde 3-phosphate <=> 3-Phospho-D-glyceroyl phosphate. Reaction R01061 (gap), as in step 5 of module M00003.
5) 3-Phospho-D-glyceroyl phosphate <=> 3-Phospho-D-glycerate. Reaction R01512 (DRN02_005875), as in step 4 of module M00003.

Galacturonate degradation, bacteria, galacturonate => pyruvate + glyceraldehyde-3P (module M00631, partly present):
1) D-Galacturonate <=> D-Tagaturonate. Reaction R01983. No gene is listed for this step.
2) D-Tagaturonate <=> D-Altronate. D-Altronate + NAD+ <=> D-Tagaturonate + NADH + H+ (R02555, EC 1.1.1.58). Catalysed by tagaturonate reductase: DRN02_018165.
3) D-Altronate <=> 2-Dehydro-3-deoxy-D-gluconate. D-Altronate <=> 2-Dehydro-3-deoxy-D-gluconate + H2O (R01540, EC 4.2.1.7). Catalysed by altronate dehydratase large subunit: DRN02_018160.
4) 2-Dehydro-3-deoxy-D-gluconate <=> 2-Dehydro-3-deoxy-6-phospho-D-gluconate. ATP + 2-Dehydro-3-deoxy-D-gluconate <=> ADP + 2-Dehydro-3-deoxy-6-phospho-D-gluconate (R01541, EC 2.7.1.45). Catalysed by 2-dehydro-3-deoxygluconokinase: DRN02_001630.
5) 2-Dehydro-3-deoxy-6-phospho-D-gluconate <=> Pyruvate + D-Glyceraldehyde 3-phosphate. Reaction R05605 (eda), as in step 4 of module M00008.

Methionine degradation (module M00035, partly present):
1) L-Methionine <=> S-Adenosyl-L-methionine. Orthophosphate + Diphosphate + S-Adenosyl-L-methionine <=> ATP + L-Methionine + H2O (R00177, EC 2.5.1.6). Catalysed by S-adenosylmethionine synthetase: DRN02_016405.
2) S-Adenosyl-L-methionine <=> S-Adenosyl-L-homocysteine. S-Adenosyl-L-methionine + DNA cytosine <=> S-Adenosyl-L-homocysteine + 5-Methylcytosine in DNA (R04858, EC 2.1.1.37). Catalysed by DNA (cytosine-5)-methyltransferase 1: DRN02_000295, DRN02_005045, DRN02_011005, DRN02_011070, dcm (DRN02_012440).
3) S-Adenosyl-L-homocysteine <=> L-Homocysteine. S-Adenosyl-L-homocysteine + H2O <=> Adenosine + L-Homocysteine (R00192, EC 3.13.2.1). Catalysed by adenosylhomocysteinase: DRN02_005525.
4) L-Serine + L-Homocysteine <=> L-Cystathionine. Reaction R01290. No gene is listed for this step.

C1-unit interconversion, prokaryotes (module M00140, partly present):
1) Tetrahydrofolate <=> 5,10-Methylenetetrahydrofolate. Reaction R00945 (DRN02_000790, DRN02_004570, DRN02_011455), as in step 4 of module M00975.
2) 5,10-Methylenetetrahydrofolate <=> 5,10-Methenyltetrahydrofolate. 5,10-Methylenetetrahydrofolate + NADP+ <=> 5,10-Methenyltetrahydrofolate + NADPH (R01220, EC 1.5.1.5). Catalysed by methylenetetrahydrofolate dehydrogenase (NADP+) / methenyltetrahydrofolate cyclohydrolase: folD (DRN02_000860), folD (DRN02_013255).
3) 5,10-Methenyltetrahydrofolate <=> 10-Formyltetrahydrofolate. 5,10-Methenyltetrahydrofolate + H2O <=> 10-Formyltetrahydrofolate + H+ (R01655, EC 3.5.4.9). Catalysed by methylenetetrahydrofolate dehydrogenase (NADP+) / methenyltetrahydrofolate cyclohydrolase: folD.
4) 10-Formyltetrahydrofolate <=> Tetrahydrofolate. Reaction R00943. No gene is listed for this step.

Pantothenate biosynthesis, valine/L-aspartate => pantothenate (module M00119, partly present):
1) L-Valine <=> 3-Methyl-2-oxobutanoic acid. Reaction R01214 (DRN02_004050), as in step 5 of module M00019.
2) 3-Methyl-2-oxobutanoic acid <=> 2-Dehydropantoate. 5,10-Methylenetetrahydrofolate + 3-Methyl-2-oxobutanoic acid + H2O <=> Tetrahydrofolate + 2-Dehydropantoate (R01226, EC 2.1.2.11). Catalysed by 3-methyl-2-oxobutanoate hydroxymethyltransferase: panB (DRN02_003800).
3) 2-Dehydropantoate <=> (R)-Pantoate. Reaction R02472. No gene is listed for this step.
4) New starting compound: L-Aspartate <=> beta-Alanine. Reaction R00489. No gene is listed for this step.
5) (R)-Pantoate + beta-Alanine <=> Pantothenate. ATP + (R)-Pantoate + beta-Alanine <=> AMP + Diphosphate + Pantothenate (R02473, EC 6.3.2.1). Catalysed by pantoate--beta-alanine ligase: DRN02_011510.

C4-dicarboxylic acid cycle, phosphoenolpyruvate carboxykinase type (module M00170, partly present):
1) Phosphoenolpyruvate <=> Oxaloacetate. Orthophosphate + Oxaloacetate <=> H2O + Phosphoenolpyruvate + CO2 (R00345, EC 4.1.1.31). Catalysed by phosphoenolpyruvate carboxylase: DRN02_014560.
2) Oxaloacetate <=> L-Aspartate. L-Aspartate + 2-Oxoglutarate <=> Oxaloacetate + L-Glutamate (R00355, EC 2.6.1.1). Catalysed by aspartate aminotransferase: DRN02_013750.
3) L-Aspartate <=> Oxaloacetate. Reaction R00355 (DRN02_013750), as in step 2 of module M00170.
4) Oxaloacetate <=> Phosphoenolpyruvate. Reaction R00341 (DRN02_003605), as in step 1 of module M00003.

Isoleucine biosynthesis, pyruvate => 2-oxobutanoate (module M00535, partly present):
1) Pyruvate <=> (R)-2-Methylmalate. Reaction R07399. No gene is listed for this step.
2) (R)-2-Methylmalate <=> 2-Methylmaleate. (R)-2-Methylmalate <=> 2-Methylmaleate + H2O (R03896, EC 4.2.1.35). Catalysed by 3-isopropylmalate/(R)-2-methylmalate dehydratase large subunit: leuC; 3-isopropylmalate/(R)-2-methylmalate dehydratase small subunit: leuD.
3) 2-Methylmaleate <=> D-erythro-3-Methylmalate. 2-Methylmaleate + H2O <=> D-erythro-3-Methylmalate (R03898, EC 4.2.1.35). Catalysed by 3-isopropylmalate/(R)-2-methylmalate dehydratase large subunit: leuC; 3-isopropylmalate/(R)-2-methylmalate dehydratase small subunit: leuD.
4) D-erythro-3-Methylmalate <=> 2-Oxobutanoate. 2-Oxobutanoate + CO2 + NADH + H+ <=> D-erythro-3-Methylmalate + NAD+ (R00994, EC 1.1.1.85). Catalysed by 3-isopropylmalate dehydrogenase: leuB.

Arginine succinyltransferase pathway, arginine => glutamate (module M00879, partly present):
1) L-Arginine <=> N2-Succinyl-L-arginine. Succinyl-CoA + L-Arginine <=> CoA + N2-Succinyl-L-arginine (R00832, EC 2.3.1.109). Catalysed by arginine N-succinyltransferase: DRN02_002280.
2) N2-Succinyl-L-arginine <=> N2-Succinyl-L-ornithine. N2-Succinyl-L-arginine + 2 H2O <=> N2-Succinyl-L-ornithine + CO2 + 2 Ammonia (R04189, EC 3.5.3.23). Catalysed by succinylarginine dihydrolase: DRN02_002275.
3) N2-Succinyl-L-ornithine <=> N-Succinyl-L-glutamate 5-semialdehyde. Reaction R04217. No gene is listed for this step.
4) N-Succinyl-L-glutamate 5-semialdehyde <=> N-Succinyl-L-glutamate. N-Succinyl-L-glutamate 5-semialdehyde + NAD+ + H2O <=> N-Succinyl-L-glutamate + NADH + H+ (R05049, EC 1.2.1.71). Catalysed by succinylglutamic semialdehyde dehydrogenase: astD (DRN02_017340).
5) N-Succinyl-L-glutamate <=> L-Glutamate. Reaction R00411. No gene is listed for this step.

Hydroxyproline degradation, trans-4-hydroxy-L-proline => 2-oxoglutarate (module M00948, partly present):
1) Hydroxyproline <=> cis-4-Hydroxy-D-proline (R03296, EC 5.1.1.8). Catalysed by 4-hydroxyproline epimerase: DRN02_009275.
2) cis-4-Hydroxy-D-proline <=> 1-Pyrroline-4-hydroxy-2-carboxylate. Reaction R11428. No gene is listed for this step.
3) 1-Pyrroline-4-hydroxy-2-carboxylate <=> 2,5-Dioxopentanoate. 1-Pyrroline-4-hydroxy-2-carboxylate + H2O <=> 2,5-Dioxopentanoate + Ammonia (R02280, EC 3.5.4.22). Catalysed by 1-pyrroline-4-hydroxy-2-carboxylate deaminase: DRN02_003870.
4) 2,5-Dioxopentanoate <=> 2-Oxoglutarate. 2,5-Dioxopentanoate + NADP+ + H2O <=> 2-Oxoglutarate + NADPH + H+ (R00264, EC 1.2.1.26). Catalysed by 2,5-dioxopentanoate dehydrogenase: DRN02_015805.

Guanine ribonucleotide degradation, GMP => Urate (module M00959, partly present):
1) GMP <=> Guanosine. GMP + H2O <=> Guanosine + Orthophosphate (R01227, EC 3.1.3.5). Catalysed by 5'/3'-nucleotidase: surE.
2) Guanosine <=> Guanine. Guanosine + Orthophosphate <=> Guanine + alpha-D-Ribose 1-phosphate (R02147, EC 2.4.2.1). Catalysed by purine-nucleoside/S-methyl-5'-thioadenosine phosphorylase / adenosine deaminase: pgeF.
3) Guanine <=> Xanthine. Reaction R01676. No gene is listed for this step.
4) Xanthine <=> Urate. Reaction R02103 (DRN02_004740, DRN02_016185, DRN02_004735, DRN02_016190, DRN02_004730, DRN02_016195), as in step 7 of module M00958.

Thiamine salvage pathway, HMP/HET => TMP (module M00899, partly present):
1) 5-(2-Hydroxyethyl)-4-methylthiazole <=> 4-Methyl-5-(2-phosphooxyethyl)thiazole. Reaction R04448. No gene is listed for this step.
2) New starting compound: 4-Amino-5-hydroxymethyl-2-methylpyrimidine <=> 4-Amino-2-methyl-5-(phosphooxymethyl)pyrimidine. ATP + 4-Amino-5-hydroxymethyl-2-methylpyrimidine <=> ADP + 4-Amino-2-methyl-5-(phosphooxymethyl)pyrimidine (R03471, EC 2.7.1.49). Catalysed by hydroxymethylpyrimidine/phosphomethylpyrimidine kinase: thiD.
3) 4-Amino-2-methyl-5-(phosphooxymethyl)pyrimidine <=> 4-Amino-5-hydroxymethyl-2-methylpyrimidine diphosphate. Reaction R04509 (thiD), as in step 7 of module M00127.
4) 4-Amino-5-hydroxymethyl-2-methylpyrimidine diphosphate + 4-Methyl-5-(2-phosphooxyethyl)thiazole <=> Thiamin monophosphate. 4-Amino-5-hydroxymethyl-2-methylpyrimidine diphosphate + 4-Methyl-5-(2-phosphooxyethyl)thiazole <=> Diphosphate + Thiamin monophosphate (R03223, EC 2.5.1.3). Catalysed by thiamine-phosphate pyrophosphorylase: thiE, DRN02_012955.

UDP-MurNAc biosynthesis, anhMurNAc => UDP-MurNAc (module M00996, partly present):
1) 1,6-Anhydro-N-acetyl-beta-muramate <=> N-Acetylmuramic acid 6-phosphate. ATP + 1,6-Anhydro-N-acetyl-beta-muramate + H2O <=> ADP + N-Acetylmuramic acid 6-phosphate (R12755, EC 2.7.1.170). Catalysed by anhydro-N-acetylmuramic acid kinase: DRN02_005605.
2) N-Acetylmuramic acid 6-phosphate <=> N-Acetylmuramate. Reaction R11785. No gene is listed for this step.
3) N-Acetylmuramate <=> N-Acetylmuramic acid alpha-1-phosphate. N-Acetylmuramate + ATP <=> N-Acetylmuramic acid alpha-1-phosphate + ADP (R11024, EC 2.7.1.221). Catalysed by N-acetylmuramate 1-kinase: DRN02_005510.
4) N-Acetylmuramic acid alpha-1-phosphate <=> UDP-N-acetylmuramate. N-Acetylmuramic acid alpha-1-phosphate + UTP <=> UDP-N-acetylmuramate + Diphosphate (R11025, EC 2.7.7.99). Catalysed by N-acetyl-alpha-D-muramate 1-phosphate uridylyltransferase: DRN02_005505.

C10-C20 isoprenoid biosynthesis, bacteria (module M00364, partly present):
1) Dimethylallyl diphosphate + Isopentenyl diphosphate <=> Geranyl diphosphate. Dimethylallyl diphosphate + Isopentenyl diphosphate <=> Diphosphate + Geranyl diphosphate (R01658, EC 2.5.1.1). Catalysed by farnesyl diphosphate synthase: DRN02_009195.
2) Geranyl diphosphate + Isopentenyl diphosphate <=> trans,trans-Farnesyl diphosphate. Geranyl diphosphate + Isopentenyl diphosphate <=> Diphosphate + trans,trans-Farnesyl diphosphate (R02003, EC 2.5.1.10). Catalysed by farnesyl diphosphate synthase: DRN02_009195.
3) trans,trans-Farnesyl diphosphate + Isopentenyl diphosphate <=> Geranylgeranyl diphosphate. Reaction R02061. No gene is listed for this step.

Galactose degradation, Leloir pathway, galactose => alpha-D-glucose-1P (module M00632, partly present):
1) D-Galactose <=> alpha-D-Galactose (R10619, EC 5.1.3.3). Catalysed by aldose 1-epimerase: DRN02_015770.
2) alpha-D-Galactose <=> alpha-D-Galactose 1-phosphate. Reaction R01092. No gene is listed for this step.
3) alpha-D-Galactose 1-phosphate + UDP-glucose <=> UDP-alpha-D-galactose + D-Glucose 1-phosphate. Reaction R00955. No gene is listed for this step.
4) UDP-alpha-D-galactose <=> UDP-glucose. UDP-glucose <=> UDP-alpha-D-galactose (R00291, EC 5.1.3.2). Catalysed by UDP-glucose 4-epimerase: galE (DRN02_011320).

Lutein biosynthesis, plants, lycopene => lutein (module M01040, partly present):
1) Lycopene <=> delta-Carotene. Reaction R06963. No gene is listed for this step.
2) delta-Carotene <=> alpha-Carotene (R06962, EC 5.5.1.19). Catalysed by lycopene beta-cyclase: crtY.
3) alpha-Carotene <=> Zeinoxanthin. alpha-Carotene + 2 Reduced ferredoxin + H+ + Oxygen <=> Zeinoxanthin + 2 Oxidized ferredoxin + H2O (R07530, EC 1.14.15.24). Catalysed by beta-carotene 3-hydroxylase: DRN02_013365.
4) Zeinoxanthin <=> Lutein. Reaction R07531. No gene is listed for this step.

Further reactions:
Delta7-Avenasterol <=> 5-Dehydroavenasterol. Delta7-Avenasterol + 2 Ferrocytochrome b5 + Oxygen + 2 H+ <=> 5-Dehydroavenasterol + 2 Ferricytochrome b5 + 2 H2O (R07486, EC 1.14.19.20). Catalysed by Delta7-sterol 5-desaturase: DRN02_014660.
Episterol <=> 5-Dehydroepisterol. Episterol + 2 Ferrocytochrome b5 + Oxygen + 2 H+ <=> 5-Dehydroepisterol + 2 Ferricytochrome b5 + 2 H2O (R07491, EC 1.14.19.20). Catalysed by Delta7-sterol 5-desaturase: DRN02_014660.
3-Oxopropanoate <=> 3-Hydroxypropanoate. 3-Hydroxypropanoate + NADP+ <=> 3-Oxopropanoate + NADPH + H+ (R09289, EC 1.1.1.-). Catalysed by 3-hydroxypropanoate dehydrogenase: DRN02_016480; 3-hydroxy acid dehydrogenase / malonic semialdehyde reductase: DRN02_018560.
3-Hydroxypropionyl-CoA <=> Propenoyl-CoA. 3-Hydroxypropionyl-CoA <=> Propenoyl-CoA + H2O (R03045, EC 4.2.1.17). Catalysed by enoyl-CoA hydratase: DRN02_010065.
Lathosterol <=> 7-Dehydrocholesterol. Lathosterol + 2 Ferrocytochrome b5 + Oxygen + 2 H+ <=> 7-Dehydrocholesterol + 2 Ferricytochrome b5 + 2 H2O (R07215, EC 1.14.19.20). Catalysed by Delta7-sterol 5-desaturase: DRN02_014660.
2-Hydroxymuconate <=> gamma-Oxalocrotonate (R03966, EC 5.3.2.6). Catalysed by 4-oxalocrotonate tautomerase: DRN02_012295.
2-Hydroxy-2,4-pentadienoate <=> 4-Hydroxy-2-oxopentanoate. 2-Hydroxy-2,4-pentadienoate + H2O <=> 4-Hydroxy-2-oxopentanoate (R02601, EC 4.2.1.80). Catalysed by 2-keto-4-pentenoate hydratase: DRN02_014185.
2-Hydroxy-5-methyl-cis,cis-muconate <=> 2-Oxo-5-methyl-cis-muconate (R05389, EC 5.3.2.6). Catalysed by 4-oxalocrotonate tautomerase: DRN02_012295.
3-Oxo-OPC8-CoA <=> OPC6-CoA. OPC6-CoA + Acetyl-CoA <=> CoA + 3-Oxo-OPC8-CoA (R07891, EC 2.3.1.16). Catalysed by acetyl-CoA acyltransferase: DRN02_006235.
3-Oxo-OPC6-CoA <=> OPC4-CoA. OPC4-CoA + Acetyl-CoA <=> CoA + 3-Oxo-OPC6-CoA (R07895, EC 2.3.1.16). Catalysed by acetyl-CoA acyltransferase: DRN02_006235.
3-Oxo-OPC4-CoA <=> (+)-7-Isojasmonic acid CoA. (+)-7-Isojasmonic acid CoA + Acetyl-CoA <=> CoA + 3-Oxo-OPC4-CoA (R07899, EC 2.3.1.16). Catalysed by acetyl-CoA acyltransferase: DRN02_006235.
Acetoacetyl-CoA <=> (R)-3-Hydroxybutanoyl-CoA. (R)-3-Hydroxybutanoyl-CoA + NADP+ <=> Acetoacetyl-CoA + NADPH + H+ (R01977, EC 1.1.1.36). Catalysed by acetoacetyl-CoA reductase: phbB (DRN02_011860).
(2S)-Ethylmalonyl-CoA <=> (2R)-Ethylmalonyl-CoA (R09979, EC 5.1.99.1). Catalysed by methylmalonyl-CoA/ethylmalonyl-CoA epimerase: mce.
2-Oxoglutarate <=> L-Glutamate. L-Glutamate + NADP+ + H2O <=> 2-Oxoglutarate + Ammonia + NADPH + H+ (R00248, EC 1.4.1.13). Catalysed by glutamate synthase (NADPH) large chain: gltB (DRN02_012350); glutamate synthase (NADPH) small chain: DRN02_012360.
5'-Methylthioadenosine <=> S-Methyl-5-thio-D-ribose 1-phosphate. 5'-Methylthioadenosine + Orthophosphate <=> Adenine + S-Methyl-5-thio-D-ribose 1-phosphate (R01402, EC 2.4.2.28). Catalysed by 5'-methylthioadenosine phosphorylase: mtnP (DRN02_002830); purine-nucleoside/S-methyl-5'-thioadenosine phosphorylase / adenosine deaminase: pgeF.
4-Methylthio-2-oxobutanoic acid <=> L-Methionine. 4-Methylthio-2-oxobutanoic acid + L-Glutamate <=> L-Methionine + 2-Oxoglutarate (R07396, EC 2.6.1.57). Catalysed by aromatic-amino-acid transaminase: DRN02_002220.
Phosphoenolpyruvate <=> Pyruvate. ATP + Pyruvate <=> ADP + Phosphoenolpyruvate (R00200, EC 2.7.1.40). Catalysed by pyruvate kinase: pyk (DRN02_016285).
Dolichyl phosphate D-mannose + [Protein]-L-serine <=> (Man)1 (Ser/Thr)1. Dolichyl phosphate D-mannose + [Protein]-L-serine <=> Dolichyl phosphate + G13027 (R07620, EC 2.4.1.109). Catalysed by dolichyl-phosphate-mannose-protein mannosyltransferase: DRN02_016715.
5-Oxopentanoate <=> Glutarate. 5-Oxopentanoate + NAD+ + H2O <=> Glutarate + NADH + H+ (R02401, EC 1.2.1.20). Catalysed by succinate-semialdehyde dehydrogenase / glutarate-semialdehyde dehydrogenase: DRN02_000925, DRN02_001735, DRN02_014175.
Glutarate <=> Glutaryl-CoA. Glutarate + Succinyl-CoA <=> Glutaryl-CoA + Succinate (R13035, EC 2.8.3.-). Catalysed by glutaryl-CoA transferase: DRN02_001045.
Glutaryl-CoA <=> Crotonoyl-CoA. Glutaryl-CoA + Electron-transferring flavoprotein <=> Crotonoyl-CoA + Reduced electron-transferring flavoprotein + CO2 (R02488, EC 1.3.8.6). Catalysed by glutaryl-CoA dehydrogenase: DRN02_001050.
L-Lysine <=> D-Lysine (R00460, EC 5.1.1.10). Catalysed by amino-acid racemase: DRN02_004105.
Delta1-Piperideine-2-carboxylate <=> L-Pipecolate. L-Pipecolate + NADP+ <=> Delta1-Piperideine-2-carboxylate + NADPH + H+ (R02203, EC 1.5.1.21). Catalysed by delta1-piperideine-2-carboxylate reductase: DRN02_003880.
Hydroxypyruvate <=> D-Glycerate. D-Glycerate + NAD+ <=> Hydroxypyruvate + NADH + H+ (R01388, EC 1.1.1.26). Catalysed by glyoxylate reductase: DRN02_017415.
2-Phosphoglycolate <=> Glycolate. 2-Phosphoglycolate + H2O <=> Glycolate + Orthophosphate (R01334, EC 3.1.3.18). Catalysed by phosphoglycolate phosphatase: DRN02_002980, DRN02_008825.
D-Glycerate <=> 3-Phospho-D-glycerate. ATP + D-Glycerate <=> ADP + 3-Phospho-D-glycerate (R01514, EC 2.7.1.31). Catalysed by D-glycerate 3-kinase: DRN02_018130.
Demethylmenaquinol <=> Menaquinol. Demethylmenaquinol + S-Adenosyl-L-methionine <=> Menaquinol + S-Adenosyl-L-homocysteine (R09736, EC 2.1.1.163). Catalysed by demethylmenaquinone methyltransferase / 2-methoxy-6-polyprenyl-1,4-benzoquinol methylase: DRN02_018735.
Xylitol <=> D-Xylulose. Xylitol + NAD+ <=> D-Xylulose + NADH + H+ (R01896, EC 1.1.1.14). Catalysed by L-iditol 2-dehydrogenase: DRN02_018580.
D-Xylulose <=> D-Xylulose 5-phosphate. ATP + D-Xylulose <=> ADP + D-Xylulose 5-phosphate (R01639, EC 2.7.1.17). Catalysed by xylulokinase: xylB (DRN02_002210).
trans-Cinnamate <=> cis-3-(3-Carboxyethenyl)-3,5-cyclohexadiene-1,2-diol. trans-Cinnamate + Oxygen + NADH + H+ <=> cis-3-(3-Carboxyethenyl)-3,5-cyclohexadiene-1,2-diol + NAD+ (R06783, EC 1.14.12.19). Catalysed by 3-phenylpropionate/trans-cinnamate dioxygenase ferredoxin reductase component: DRN02_006290.
Coproporphyrin III <=> Fe-coproporphyrin III. Fe-coproporphyrin III + 2 H+ <=> Coproporphyrin III + Fe2+ (R11329, EC 4.99.1.9). Catalysed by protoporphyrin/coproporphyrin ferrochelatase: DRN02_011865.
L-Galactose <=> L-Galactono-1,4-lactone. L-Galactose + NAD+ <=> L-Galactono-1,4-lactone + NADH + H+ (R07675, EC 1.1.1.122). Catalysed by D-threo-aldose 1-dehydrogenase: DRN02_018150.
Glycine <=> 5-Aminolevulinate. Succinyl-CoA + Glycine <=> 5-Aminolevulinate + CoA + CO2 (R00830, EC 2.3.1.37). Catalysed by 5-aminolevulinate synthase: hemA (DRN02_004605), hemA (DRN02_011475).
Sirohydrochlorin <=> Siroheme. Siroheme + 2 H+ <=> Fe2+ + Sirohydrochlorin (R02864, EC 4.99.1.4). Catalysed by uroporphyrin-III C-methyltransferase / precorrin-2 dehydrogenase / sirohydrochlorin ferrochelatase: DRN02_012180.
N-Acetyl-L-citrulline <=> L-Citrulline. N-Acetyl-L-citrulline + H2O <=> Acetate + L-Citrulline (R09107, EC 3.5.1.16). Catalysed by acetylornithine deacetylase: argE.
Anthraniloyl-CoA <=> 2-Methylquinolin-4-ol. Anthraniloyl-CoA + 2 Malonyl-CoA <=> 2-Methylquinolin-4-ol + 3 CO2 + 3 CoA (R12049, EC 2.3.1.-). Catalysed by acyl carrier protein: DRN02_001825, DRN02_007880.
Indoleglycerol phosphate <=> Indole. Indoleglycerol phosphate <=> Indole + D-Glyceraldehyde 3-phosphate (R02340, EC 4.2.1.20). Catalysed by tryptophan synthase alpha chain: DRN02_003265, DRN02_004625; tryptophan synthase beta chain: trpB.
Acetate <=> Acetyl-CoA. ATP + Acetate + CoA <=> AMP + Diphosphate + Acetyl-CoA (R00235, EC 6.2.1.1). Catalysed by acetyl-CoA synthetase: acs (DRN02_000710), acs (DRN02_015230).
5,10-Methylenetetrahydrofolate <=> 5-Methyltetrahydrofolate. 5-Methyltetrahydrofolate + NAD+ <=> 5,10-Methylenetetrahydrofolate + NADH + H+ (R07168, EC 1.5.1.54). Catalysed by methylenetetrahydrofolate reductase (NADH): DRN02_007145.
Maleic acid <=> Fumarate (R01087, EC 5.2.1.1). Catalysed by maleate isomerase: DRN02_014270.
L-Threonine <=> 2-Oxobutanoate. L-Threonine <=> 2-Oxobutanoate + Ammonia (R00996, EC 4.3.1.19). Catalysed by threonine dehydratase: DRN02_006610, DRN02_007085.
(Gal)1 (GlcNAc)2 (S)1 <=> (Gal)1 (GlcNAc)1 (S)1. G13074 + H2O <=> G01391 + N-Acetyl-D-glucosamine (R07809, EC 3.2.1.52). Catalysed by hexosaminidase: DRN02_008530.
(Gal)1 (GlcNAc)2 (S)2 <=> (Gal)1 (GlcNAc)1 (S)1. G13073 + H2O <=> G01391 + N-Acetyl-D-glucosamine 6-sulfate (R07810, EC 3.2.1.52). Catalysed by hexosaminidase: DRN02_008530.
L-Tryptophan <=> 7-Chloro-L-tryptophan. L-Tryptophan + FADH2 + Cl- + Oxygen + H+ <=> 7-Chloro-L-tryptophan + FAD + 2 H2O (R09570, EC 1.14.19.9). Catalysed by tryptophan 7-halogenase: DRN02_000480, DRN02_000485, DRN02_000490, DRN02_000915, DRN02_002165, DRN02_003950, DRN02_005970, DRN02_006165, DRN02_015540.
Ammonia <=> L-Glutamine. ATP + L-Glutamate + Ammonia <=> ADP + Orthophosphate + L-Glutamine (R00253, EC 6.3.1.2). Catalysed by glutamine synthetase: glnA (DRN02_001110).
(2R)-3-Sulfolactate <=> 3-Sulfopyruvate. (2R)-3-Sulfolactate + NAD+ <=> 3-Sulfopyruvate + NADH + H+ (R07136, EC 1.1.1.37). Catalysed by malate dehydrogenase: mdh.
L-Aspartate 4-semialdehyde <=> L-2,4-Diaminobutanoate. L-Glutamate + L-Aspartate 4-semialdehyde <=> 2-Oxoglutarate + L-2,4-Diaminobutanoate (R06977, EC 2.6.1.76). Catalysed by L-2,4-diaminobutyrate transaminase: DRN02_014165.
3-Oxopropanoate <=> Acetyl-CoA. 3-Oxopropanoate + CoA + NAD+ <=> Acetyl-CoA + CO2 + NADH + H+ (R00705, EC 1.2.1.18, 1.2.1.27). Catalysed by malonate-semialdehyde dehydrogenase (acetylating) / methylmalonate-semialdehyde dehydrogenase: DRN02_010080.
3-Oxopropanoate <=> Acetyl-CoA. 3-Oxopropanoate + CoA + NADP+ <=> Acetyl-CoA + CO2 + NADPH + H+ (R00706, EC 1.2.1.18). Catalysed by malonate-semialdehyde dehydrogenase (acetylating) / methylmalonate-semialdehyde dehydrogenase: DRN02_010080.
Palmitoyl-CoA <=> 3-Dehydrosphinganine. Palmitoyl-CoA + L-Serine <=> 3-Dehydrosphinganine + CoA + CO2 (R01281, EC 2.3.1.50). Catalysed by serine palmitoyltransferase: DRN02_007885.
(GalNAc)2 (GlcA)1 (S)1 <=> DWA-2. G13043 + H2O <=> DWA-2 + N-Acetylgalactosamine (R07824, EC 3.2.1.35). Catalysed by hyaluronoglucosaminidase: DRN02_008525.
Acetoacetate <=> (R)-3-Hydroxybutanoate. (R)-3-Hydroxybutanoate + NAD+ <=> Acetoacetate + NADH + H+ (R01361, EC 1.1.1.30). Catalysed by 3-hydroxybutyrate dehydrogenase: DRN02_017990.
8-Amino-7-(carboxyamino)nonanoate <=> Dethiobiotin. 8-Amino-7-(carboxyamino)nonanoate + ATP <=> Dethiobiotin + ADP + Orthophosphate (R12934, EC 6.3.3.3). Catalysed by dethiobiotin synthetase: bioD.
L-Histidine <=> Hercynine. L-Histidine + 3 S-Adenosyl-L-methionine + H+ <=> Hercynine + 3 S-Adenosyl-L-homocysteine (R01169, EC 2.1.1.44). Catalysed by L-histidine Nalpha-methyltransferase: egtD (DRN02_014595).
1D-myo-Inositol 3-phosphate <=> myo-Inositol. 1D-myo-Inositol 3-phosphate + H2O <=> myo-Inositol + Orthophosphate (R01187, EC 3.1.3.25). Catalysed by myo-inositol-1(or 4)-monophosphatase: DRN02_005830, DRN02_009630.
N-Acetylputrescine <=> N4-Acetylaminobutanal. N-Acetylputrescine + H2O + Oxygen <=> N4-Acetylaminobutanal + Ammonia + Hydrogen peroxide (R04025, EC 1.4.3.4). Catalysed by monoamine oxidase: DRN02_006550.
1-Acyl-sn-glycerol 3-phosphate <=> Phosphatidate. Phosphatidate + CoA <=> 1-Acyl-sn-glycerol 3-phosphate + Acyl-CoA (R02241, EC 2.3.1.51). Catalysed by 1-acyl-sn-glycerol-3-phosphate acyltransferase: DRN02_013045.
(S)-1-Pyrroline-5-carboxylate <=> L-Proline. L-Proline + NAD+ <=> (S)-1-Pyrroline-5-carboxylate + NADH + H+ (R01248, EC 1.5.1.2). Catalysed by pyrroline-5-carboxylate reductase: proC.
3-(Methylthio)propanoyl-CoA <=> 3-(Methylthio)acryloyl-CoA. 3-(Methylthio)propanoyl-CoA + Acceptor <=> 3-(Methylthio)acryloyl-CoA + Reduced acceptor (R11130, EC 1.3.99.41). Catalysed by 3-(methylsulfanyl)propanoyl-CoA dehydrogenase: DRN02_006225.
Canthaxanthin <=> Phoenicoxanthin. Canthaxanthin + 2 Reduced ferredoxin + H+ + Oxygen <=> Phoenicoxanthin + 2 Oxidized ferredoxin + H2O (R07568, EC 1.14.15.24). Catalysed by beta-carotene 3-hydroxylase: DRN02_013365.
Phoenicoxanthin <=> Astaxanthin. Phoenicoxanthin + 2 Reduced ferredoxin + H+ + Oxygen <=> Astaxanthin + 2 Oxidized ferredoxin + H2O (R07572, EC 1.14.15.24). Catalysed by beta-carotene 3-hydroxylase: DRN02_013365.
Prephenate <=> 3-(4-Hydroxyphenyl)pyruvate. Prephenate + NAD+ <=> 3-(4-Hydroxyphenyl)pyruvate + CO2 + NADH + H+ (R01728, EC 1.3.1.12). Catalysed by cyclohexadieny/prephenate dehydrogenase: DRN02_013040.
Succinate semialdehyde <=> Succinate. Succinate semialdehyde + NAD+ + H2O <=> Succinate + NADH + H+ (R00713, EC 1.2.1.16). Catalysed by succinate-semialdehyde dehydrogenase / glutarate-semialdehyde dehydrogenase: DRN02_000925, DRN02_001735, DRN02_014175.
